One subsystem of KBase model GCF_000242455.2, a genome-scale metabolic model of Singulisphaera acidiphila DSM 18658: 15 reactions and 31 genes.
The model file names no subsystems; reactions are grouped by the subsystem or pathway that their identifiers have in BiGG, VMH, KEGG or MetaCyc, so a group may be only a fragment of its pathway.

reaction | equation | compartment | EC | gene rule | PMID
Succinate-semialdehyde:NADP+ oxidoreductase | H2O + NADP + 4-Oxobutanoate → NADPH + Succinate + 2 H+ | cytosol | 1.2.1.16, 1.2.1.79 | SINAC_RS09405 | -
L-Aspartic acid:oxygen oxidoreductase (deaminating) | H2O + O2 + L-Aspartate → NH3 + H2O2 + Oxaloacetate | cytosol | 1.4.3.16, 1.4.3.2 | SINAC_RS31985 | -
L-Aspartate:2-oxoglutarate aminotransferase | 2-Oxoglutarate + L-Aspartate ⇌ L-Glutamate + Oxaloacetate | cytosol | 2.6.1.1 | SINAC_RS02815 and SINAC_RS17685 and SINAC_RS28935 and SINAC_RS31675 and SINAC_RS06800 and SINAC_RS16195 and SINAC_RS23300 | -
L-glutamine:D-fructose-6-phosphate isomerase (deaminating) | L-Glutamine + D-fructose-6-phosphate ⇌ L-Glutamate + D-Glucosamine phosphate | cytosol | 2.6.1.16 | SINAC_RS31210 | -
(S)-1-pyrroline-5-carboxylate:NAD+ oxidoreductase | 2 H2O + NAD + 1-Pyrroline-5-carboxylate ⇌ NADH + L-Glutamate + H+ | cytosol | 1.5.1.12 | SINAC_RS32635 | -
L-Glutamate:NAD+ oxidoreductase (deaminating) | H2O + NAD + L-Glutamate ⇌ NADH + NH3 + 2-Oxoglutarate + H+ | cytosol | 1.4.1.2, 1.4.1.3, 1.4.1.4 | SINAC_RS25845 | -
L-Glutamate:NADP+ oxidoreductase (deaminating) | H2O + NADP + L-Glutamate ⇌ NADPH + NH3 + 2-Oxoglutarate + H+ | cytosol | 1.4.1.3, 1.4.1.4 | SINAC_RS25845 and SINAC_RS33425 | -
L-Glutamate:NADP+ oxidoreductase (transaminating) | NADP + 2 L-Glutamate ⇌ NADPH + 2-Oxoglutarate + L-Glutamine + H+ | cytosol | 1.4.1.13 | SINAC_RS04100 and SINAC_RS23900 and SINAC_RS23895 | -
L-aspartate:L-glutamine amido-ligase (AMP-forming) | H2O + ATP + L-Aspartate + L-Glutamine → PPi + AMP + L-Glutamate + 2 H+ + L-Asparagine | cytosol | 6.3.5.4 | SINAC_RS01345 and SINAC_RS19205 and SINAC_RS13045 and SINAC_RS25465 and SINAC_RS12185 and SINAC_RS26820 | -
L-Glutamate:ammonia ligase (ADP-forming) | ATP + NH3 + L-Glutamate → ADP + Phosphate + L-Glutamine + H+ | cytosol | 6.3.1.2 | SINAC_RS24030 or (SINAC_RS29830 and SINAC_RS04085) | -
L-Glutamine amidohydrolase | H2O + L-Glutamine → NH3 + L-Glutamate | cytosol | 3.5.1.2, 3.5.1.38, 6.3.5.4 | SINAC_RS22825 and SINAC_RS13295 | -
L-Alanine:glyoxylate aminotransferase | L-Alanine + Glyoxalate ⇌ Pyruvate + Glycine | cytosol | 2.6.1.44 | SINAC_RS12790 | -
L-Alanine:NAD+ oxidoreductase (deaminating) | H2O + NAD + L-Alanine ⇌ NADH + NH3 + Pyruvate + H+ | cytosol | 1.4.1.1 | SINAC_RS25090 | -
L-Citrulline:L-aspartate ligase (AMP-forming) | ATP + L-Aspartate + Citrulline ⇌ PPi + AMP + 2 H+ + L-Argininosuccinate | cytosol | 6.3.4.5 | SINAC_RS29110 | -
2-(Nomega-L-arginino)succinate arginine-lyase (fumarate-forming) | L-Argininosuccinate ⇌ L-Arginine + Fumarate | cytosol | 4.3.2.1 | SINAC_RS00845 | -

Genes: SINAC_RS09405, SINAC_RS31985, SINAC_RS01345, SINAC_RS19205, SINAC_RS13045, SINAC_RS25465, SINAC_RS12185, SINAC_RS26820, SINAC_RS00845, SINAC_RS12790, SINAC_RS31210, SINAC_RS32635, SINAC_RS25845, SINAC_RS24030, SINAC_RS29830, SINAC_RS04085, SINAC_RS22825, SINAC_RS13295, SINAC_RS33425, SINAC_RS25090, SINAC_RS02815, SINAC_RS17685, SINAC_RS28935, SINAC_RS31675, SINAC_RS06800, SINAC_RS16195, SINAC_RS23300, SINAC_RS29110, SINAC_RS04100, SINAC_RS23900, SINAC_RS23895

Subsystem: Alanine, aspartate and glutamate metabolism